A KEGG organism pathway
Organism: Tetragenococcus halophilus YJ1 (Prokaryotes > Bacteria > Bacilli > Tetragenococcus)
Genes are placed on KEGG's reference pathway by orthology. The organism may not use every step.

Reaction sequence 1
Step 1: UDP => dUDP. dUDP + Thioredoxin disulfide + H2O <=> Thioredoxin + UDP (R02018, EC 1.17.4.1). Catalysed by ribonucleoside-diphosphate reductase alpha chain: nrdE (GLW17_11250), GLW17_00255; ribonucleoside-diphosphate reductase beta chain: nrdF (GLW17_11255).
Step 2: dUDP <=> dUTP. ATP + dUDP <=> ADP + dUTP (R02331, EC 2.7.4.6). Catalysed by nucleoside-diphosphate kinase: GLW17_06590.
Step 3: dUTP => dUMP. dUTP + H2O <=> dUMP + Diphosphate (R02100, EC 3.6.1.23). Catalysed by dUTP diphosphatase: GLW17_06725.
Step 4: dUMP => dTMP. dUMP + 5,10-Methylenetetrahydrofolate <=> Dihydrofolate + dTMP (R02101, EC 2.1.1.45). Catalysed by thymidylate synthase: GLW17_01860.
Step 5: dTMP => dTDP. ATP + dTMP <=> ADP + dTDP (R02094, EC 2.7.4.9). Catalysed by dTMP kinase: GLW17_09790.
Step 6: dTDP <=> dTTP. ATP + dTDP <=> ADP + dTTP (R02093, EC 2.7.4.6). Catalysed by nucleoside-diphosphate kinase: GLW17_06590.

Reaction sequence 2
Step 1: UMP <=> UDP. ATP + UMP <=> ADP + UDP (R00158, EC 2.7.4.22). Catalysed by uridylate kinase: GLW17_10980.
Step 2: UDP <=> UTP. ATP + UDP <=> ADP + UTP (R00156, EC 2.7.4.6). Catalysed by nucleoside-diphosphate kinase: GLW17_06590.
Step 3: UTP => CTP. ATP + UTP + Ammonia <=> ADP + Orthophosphate + CTP (R00571, EC 6.3.4.2). Catalysed by CTP synthase: GLW17_03495. Alternatively: ATP + UTP + L-Glutamine + H2O <=> ADP + Orthophosphate + CTP + L-Glutamate (R00573, EC 6.3.4.2). Catalysed by CTP synthase: GLW17_03495.
Step 4: CTP <=> CDP. ATP + CDP <=> ADP + CTP (R00570, EC 2.7.4.6). Catalysed by nucleoside-diphosphate kinase: GLW17_06590.

Reaction sequence 3
Step 1: ADP => dADP. dADP + Thioredoxin disulfide + H2O <=> Thioredoxin + ADP (R02017, EC 1.17.4.1). Catalysed by ribonucleoside-diphosphate reductase alpha chain: nrdE, GLW17_00255; ribonucleoside-diphosphate reductase beta chain: nrdF.
Step 2: dADP => dATP. ATP + dADP <=> ADP + dATP (R01137, EC 2.7.4.6). Catalysed by nucleoside-diphosphate kinase: GLW17_06590.
Step 3: New starting compound: GDP => dGDP. dGDP + Thioredoxin disulfide + H2O <=> GDP + Thioredoxin (R02019, EC 1.17.4.1). Catalysed by ribonucleoside-diphosphate reductase alpha chain: nrdE, GLW17_00255; ribonucleoside-diphosphate reductase beta chain: nrdF.
Step 4: dGDP => dGTP. ATP + dGDP <=> ADP + dGTP (R01857, EC 2.7.4.6). Catalysed by nucleoside-diphosphate kinase: GLW17_06590.
Step 5: New starting compound: CDP => dCDP. dCDP + Thioredoxin disulfide + H2O <=> Thioredoxin + CDP (R02024, EC 1.17.4.1). Catalysed by ribonucleoside-diphosphate reductase alpha chain: nrdE, GLW17_00255; ribonucleoside-diphosphate reductase beta chain: nrdF.
Step 6: dCDP <=> dCTP. ATP + dCDP <=> ADP + dCTP (R02326, EC 2.7.4.6). Catalysed by nucleoside-diphosphate kinase: GLW17_06590.
Step 7: New starting compound: UDP => dUDP. Reaction R02018 (nrdE, GLW17_00255, nrdF), as in step 1 of reaction sequence 1.
Step 8: dUDP <=> dUTP. Reaction R02331 (GLW17_06590), as in step 2 of reaction sequence 1.

Reaction sequence 4 (genes listed for only part of it)
Step 1: L-Glutamine => Carbamoyl phosphate. 2 ATP + L-Glutamine + HCO3- + H2O <=> 2 ADP + Orthophosphate + L-Glutamate + Carbamoyl phosphate (R00575, EC 6.3.5.5). Catalysed by carbamoyl-phosphate synthase large subunit: GLW17_00905; carbamoyl-phosphate synthase small subunit: GLW17_00900.
Step 2: Carbamoyl phosphate => N-Carbamoyl-L-aspartate. Reaction R01397. No gene is listed for this step.
Step 3: N-Carbamoyl-L-aspartate <=> (S)-Dihydroorotate. (S)-Dihydroorotate + H2O <=> N-Carbamoyl-L-aspartate (R01993, EC 3.5.2.3). Catalysed by dihydroorotase: GLW17_00895.
Step 4: (S)-Dihydroorotate <=> Orotate. (S)-Dihydroorotate + Fumarate <=> Orotate + Succinate (R01867, EC 1.3.98.1). Catalysed by dihydroorotate dehydrogenase (fumarate): GLW17_01140.
Step 5: Orotate + 5-Phospho-alpha-D-ribose 1-diphosphate <=> Orotidine 5'-phosphate. Orotidine 5'-phosphate + Diphosphate <=> Orotate + 5-Phospho-alpha-D-ribose 1-diphosphate (R01870, EC 2.4.2.10). Catalysed by orotate phosphoribosyltransferase: GLW17_00915.
Step 6: Orotidine 5'-phosphate => UMP. Orotidine 5'-phosphate <=> UMP + CO2 (R00965, EC 4.1.1.23). Catalysed by orotidine-5'-phosphate decarboxylase: pyrF (GLW17_00910).

Further reactions
  5,6-Dihydrouracil <=> 3-Ureidopropionate. 5,6-Dihydrouracil + H2O <=> 3-Ureidopropionate (R02269, EC 3.5.2.2). Catalysed by dihydropyrimidinase: hydA (GLW17_09375).
  (R)-5,6-Dihydrothymine <=> (R)-3-Ureidoisobutyrate. (R)-5,6-Dihydrothymine + H2O <=> (R)-3-Ureidoisobutyrate (R03055, EC 3.5.2.2). Catalysed by dihydropyrimidinase: hydA.
  Uracil => UMP. UMP + Diphosphate <=> Uracil + 5-Phospho-alpha-D-ribose 1-diphosphate (R00966, EC 2.4.2.9). Catalysed by uracil phosphoribosyltransferase: GLW17_06060; pyrimidine operon attenuation protein / uracil phosphoribosyltransferase: pyrR (GLW17_00880).
  Uridine => UMP. ATP + Uridine <=> ADP + UMP (R00964, EC 2.7.1.48). Catalysed by uridine kinase: GLW17_06020.
  Uridine => UMP. UTP + Uridine <=> UDP + UMP (R00967). Catalysed by uridine kinase: GLW17_06020.
  Uridine => UMP. GTP + Uridine <=> GDP + UMP (R00968, EC 2.7.1.48). Catalysed by uridine kinase: GLW17_06020.
  Uridine => UMP. ITP + Uridine <=> IDP + UMP (R00970). Catalysed by uridine kinase: GLW17_06020.
  Uridine <=> Uracil. Uridine + Orthophosphate <=> Uracil + alpha-D-Ribose 1-phosphate (R01876, EC 2.4.2.2). Catalysed by pyrimidine-nucleoside phosphorylase: GLW17_08005.
  Uridine => UMP. dGTP + Uridine <=> dGDP + UMP (R01880). Catalysed by uridine kinase: GLW17_06020.
  Uridine => UMP. dTTP + Uridine <=> dTDP + UMP (R02097). Catalysed by uridine kinase: GLW17_06020.
  Uridine => UMP. dCTP + Uridine <=> dCDP + UMP (R02327). Catalysed by uridine kinase: GLW17_06020.
  Uridine => UMP. dUTP + Uridine <=> dUDP + UMP (R02332). Catalysed by uridine kinase: GLW17_06020.
  dUMP => dUDP. ATP + dUMP <=> ADP + dUDP (R02098, EC 2.7.4.9). Catalysed by dTMP kinase: GLW17_09790.
  Deoxyuridine => dUMP. ATP + Deoxyuridine <=> ADP + dUMP (R02099, EC 2.7.1.21). Catalysed by thymidine kinase: GLW17_06085.
  Deoxyuridine <=> Uracil. Deoxyuridine + Orthophosphate <=> Uracil + 2-Deoxy-D-ribose 1-phosphate (R02484, EC 2.4.2.2). Catalysed by pyrimidine-nucleoside phosphorylase: GLW17_08005.
  Thymidine => dTMP. ATP + Thymidine <=> ADP + dTMP (R01567, EC 2.7.1.21). Catalysed by thymidine kinase: GLW17_06085.
  Thymidine <=> Thymine + 2-Deoxy-D-ribose 1-phosphate. Thymidine + Orthophosphate <=> Thymine + 2-Deoxy-D-ribose 1-phosphate (R01570, EC 2.4.2.2). Catalysed by pyrimidine-nucleoside phosphorylase: GLW17_08005.
  UTP => dUTP. UTP + Formate <=> dUTP + CO2 + H2O (R11635, EC 1.1.98.6). Catalysed by ribonucleoside-triphosphate reductase (formate): nrdD (GLW17_09835).
  Cytosine => Uracil. Cytosine + H2O <=> Uracil + Ammonia (R00974, EC 3.5.4.1). Catalysed by cytosine/creatinine deaminase: GLW17_04270.
  Cytosine <=> Cytidine. Cytidine + Orthophosphate <=> Cytosine + alpha-D-Ribose 1-phosphate (R02296, EC 2.4.2.2). Catalysed by pyrimidine-nucleoside phosphorylase: GLW17_08005.
  Cytidine => CMP. ATP + Cytidine <=> ADP + CMP (R00513, EC 2.7.1.48). Catalysed by uridine kinase: GLW17_06020.
  Cytidine => CMP. UTP + Cytidine <=> UDP + CMP (R00516). Catalysed by uridine kinase: GLW17_06020.
  CMP <=> CDP. ATP + CMP <=> ADP + CDP (R00512, EC 2.7.4.25). Catalysed by CMP/dCMP kinase: GLW17_10785.
  dCMP => dUMP. dCMP + H2O <=> dUMP + Ammonia (R01663, EC 3.5.4.12). Catalysed by dCMP deaminase: GLW17_01200.
  dCMP <=> dCDP. ATP + dCMP <=> ADP + dCDP (R01665, EC 2.7.4.25). Catalysed by CMP/dCMP kinase: GLW17_10785.
  2'-Deoxy-5-hydroxymethylcytidine-5'-diphosphate => 2'-Deoxy-5-hydroxymethylcytidine-5'-triphosphate. 2'-Deoxy-5-hydroxymethylcytidine-5'-diphosphate + ATP <=> 2'-Deoxy-5-hydroxymethylcytidine-5'-triphosphate + ADP (R00139, EC 2.7.4.6). Catalysed by nucleoside-diphosphate kinase: GLW17_06590.
  Deoxycytidine => Deoxyuridine. Deoxycytidine + H2O <=> Deoxyuridine + Ammonia (R02485, EC 3.5.4.5). Catalysed by cytidine deaminase: GLW17_08015, GLW17_03855.
  Cytidine => CMP. GTP + Cytidine <=> GDP + CMP (R00517, EC 2.7.1.48). Catalysed by uridine kinase: GLW17_06020.
  Cytidine => CMP. dATP + Cytidine <=> dADP + CMP (R01548). Catalysed by uridine kinase: GLW17_06020.
  Cytidine => Uridine. Cytidine + H2O <=> Uridine + Ammonia (R01878, EC 3.5.4.5). Catalysed by cytidine deaminase: GLW17_08015, GLW17_03855.
  Cytidine => CMP. dGTP + Cytidine <=> dGDP + CMP (R02091). Catalysed by uridine kinase: GLW17_06020.
  Cytidine => CMP. dCTP + Cytidine <=> dCDP + CMP (R02371). Catalysed by uridine kinase: GLW17_06020.
  Cytidine => CMP. dUTP + Cytidine <=> dUDP + CMP (R02372). Catalysed by uridine kinase: GLW17_06020.
  CTP => dCTP. CTP + Formate <=> dCTP + CO2 + H2O (R11636, EC 1.1.98.6). Catalysed by ribonucleoside-triphosphate reductase (formate): nrdD.
  5-Methylcytosine => Thymine. 5-Methylcytosine + H2O <=> Thymine + Ammonia (R01411, EC 3.5.4.1). Catalysed by cytosine/creatinine deaminase: GLW17_04270.
  2',3'-Cyclic UMP => 3'-UMP. 2',3'-Cyclic UMP + H2O <=> 3'-UMP (R03538, EC 3.1.4.16). Catalysed by 2',3'-cyclic-nucleotide 2'-phosphodiesterase: GLW17_08485.
  2',3'-Cyclic CMP => 3'-CMP. 2',3'-Cyclic CMP + H2O <=> 3'-CMP (R03929, EC 3.1.4.16). Catalysed by 2',3'-cyclic-nucleotide 2'-phosphodiesterase: GLW17_08485.

The pathway described above: Pyrimidine metabolism - Tetragenococcus halophilus YJ1
KEGG pathway tey00240
Class: Metabolism > Nucleotide metabolism

Modules complete in this genome
  Pyrimidine ribonucleotide biosynthesis, UMP => UDP/UTP,CDP/CTP (M00052)
  Deoxyribonucleotide biosynthesis, ADP/GDP/CDP/UDP => dATP/dGTP/dCTP/dUTP (M00053)
  Pyrimidine deoxyribonucleotide biosynthesis, UDP => dTTP (M00938)
